Glycine, serine, alanine, and threonine metabolism in Escherichia coli P0304816 3
Subsystem of AGORA2 Escherichia coli P0304816 3, a genome-scale metabolic model of Escherichia coli P0304816 3, version 2.01. It holds 22 reactions and 27 genes.

- ammonioacetone + H2O + O2 → Hydrogen peroxide + methylglyoxal + Ammonium in the cytosol. Aminoacetone:Oxygen Oxidoreductase (Deaminating) (Flavin-Containing) (EC 1.4.3.21, 1.4.3.4, 1.4.3.6), encoded by ECP03048163_RS08165. Rhea 28189; KEGG R02529; MetaNetX MNXR95149.
- L-aspartate + ATP → 4-Phospho-L-aspartate + ADP in the cytosol. aspartate kinase, irreversible, encoded by 1116179.3.4250.peg or 1116179.3.4328.peg or 1116179.3.4875.peg.
- L-Aspartate 4-semialdehyde + NADP+ + phosphate ⇌ 4-Phospho-L-aspartate + H+ + NADPH in the cytosol. aspartate-semialdehyde dehydrogenase (EC 1.2.1.11), encoded by 1116179.3.2538_2.peg or 1116179.3.3709_2.peg. MetaNetX MNXR832.
- Choline + NAD+ → betaine aldehyde + H+ + NADH in the cytosol. choline dehydrogenase (EC 1.1.1.-, 1.1.1.1), encoded by ECP03048163_RS01545. Rhea 33054; KEGG R08557; MetaNetX MNXR96697.
- betaine aldehyde + H2O + NAD+ → glycine betaine + 2 H+ + NADH in the cytosol. betaine-aldehyde dehydrogenase (EC 1.2.1.8), encoded by ECP03048163_RS01550. Rhea 15308; KEGG R02565; MetaNetX MNXR96237.
- betaine aldehyde + H2O + NADP+ → glycine betaine + 2 H+ + NADPH in the cytosol. betaine-aldehyde dehydrogenase (EC 1.2.1.8), encoded by ECP03048163_RS01550. Rhea 30070; KEGG R02566; MetaNetX MNXR96238.
- L-homoserine + NAD+ ⇌ L-Aspartate 4-semialdehyde + H+ + NADH in the cytosol. homoserine dehydrogenase (NADH) (EC 1.1.1.3), encoded by 1116179.3.4250_1.peg or 1116179.3.4875_1.peg. MetaNetX MNXR3044.
- L-homoserine + NADP+ ⇌ L-Aspartate 4-semialdehyde + H+ + NADPH in the cytosol. homoserine dehydrogenase (NADPH) (EC 1.1.1.3), encoded by 1116179.3.4250.peg or 1116179.3.4875.peg. MetaNetX MNXR3045.
- ATP + L-homoserine → ADP + H+ + O-phosphonato-L-homoserine(2-) in the cytosol. homoserine kinase (EC 2.7.1.39), encoded by 1116179.3.4876_6.peg. Rhea 13988; KEGG R01771; MetaNetX MNXR100737.
- H2O + O-phosphonato-L-homoserine(2-) → phosphate + L-threonine in the cytosol. Threonine Synthase (EC 4.2.3.1), encoded by 1116179.3.4877.peg. KEGG R01466; MetaNetX MNXR104846.
- L-threonine → Acetaldehyde + Glycine in the cytosol. Threonine aldolase, encoded by 1116179.3.943.peg.
- Glycine + H+ + Lipoylprotein → S-Aminomethyldihydrolipoylprotein + CO2 in the cytosol. glycine-cleavage complex (EC 1.4.4.2), encoded by ECP03048163_RS16140. MetaNetX MNXR55549.
- S-Aminomethyldihydrolipoylprotein + 5,6,7,8-Tetrahydrofolate → Dihydrolipolprotein + 5,10-Methylenetetrahydrofolate + Ammonium in the cytosol. glycine cleavage complex (EC 2.1.2.10), encoded by ECP03048163_RS16145 and ECP03048163_RS16150. MetaNetX MNXR82977.
- Dihydrolipolprotein + NAD+ → H+ + Lipoylprotein + NADH in the cytosol. glycine-cleavage complex (EC 1.8.1.4), encoded by ECP03048163_RS00400 or (ECP03048163_RS16140 and ECP03048163_RS16145) or (ECP03048163_RS16145 and unknown genes. MetaNetX MNXR2572.
- L-serine + 5,6,7,8-Tetrahydrofolate ⇌ Glycine + H2O + 5,10-Methylenetetrahydrofolate in the cytosol. Glycine Hydroxymethyltransferase, Reversible (EC 2.1.2.1), encoded by 1116179.3.2757.peg. Rhea 15484; KEGG R00945; MetaNetX MNXR100142.
- Acetyl-CoA + Glycine ⇌ L-2-amino-3-oxobutanoic acid + CoA in the cytosol. glycine C-acetyltransferase (EC 2.3.1.29), encoded by 1116179.3.3270_5.peg or 1116179.3.3915_4.peg. MetaNetX MNXR69171.
- NAD+ + L-threonine → L-2-amino-3-oxobutanoic acid + H+ + NADH in the cytosol. L-threonine dehydrogenase (EC 1.1.1.103), encoded by 1116179.3.3914.peg. MetaNetX MNXR69968.
- L-threonine → 2-Oxobutanoate + Ammonium in the cytosol. L-Threonine Deaminase (EC 4.3.1.19), encoded by 1116179.3.3408_2.peg or 1116179.3.4071_3.peg. KEGG R00996; MetaNetX MNXR104714.
- 3-Phospho-D-glycerate + NAD+ ⇌ 3-phosphonatooxypyruvate(3-) + H+ + NADH in the cytosol. 3-Phospho-D-glycerateNAD+ 2-oxidoreductase (EC 1.1.1.95), encoded by 1116179.3.1170.peg. MetaNetX MNXR4184.
- 3-phosphonatooxypyruvate(3-) + L-glutamate → 2-Oxoglutarate + O-Phospho-L-serine in the cytosol. Phosphoserine Transaminase (EC 2.6.1.52), encoded by 1116179.3.981_2.peg. Rhea 14332; KEGG R04173; MetaNetX MNXR103225.
- H2O + O-Phospho-L-serine → phosphate + L-serine in the cytosol. Phosphoserine Phosphatase (L-Serine) (EC 3.1.3.3), encoded by 1116179.3.4857_4.peg. Rhea 21211; KEGG R00582; MetaNetX MNXR103260.
- D-serine → Ammonium + Pyruvate in the cytosol. d_Serine deaminase (EC 4.3.1.18), encoded by ECP03048163_RS13130. MetaNetX MNXR84189.

Genes: ECP03048163_RS08165, 1116179.3.2538_2.peg, 1116179.3.3709_2.peg, 1116179.3.4250.peg, 1116179.3.4328.peg, 1116179.3.4875.peg, ECP03048163_RS01550, ECP03048163_RS01545, ECP03048163_RS16140, ECP03048163_RS16145, ECP03048163_RS16150, ECP03048163_RS00400, 1116179.3.2757.peg, 1116179.3.3270_5.peg, 1116179.3.3915_4.peg, 1116179.3.4250_1.peg, 1116179.3.4875_1.peg, 1116179.3.4876_6.peg, 1116179.3.1170.peg, 1116179.3.981_2.peg, 1116179.3.4857_4.peg, ECP03048163_RS13130, 1116179.3.943.peg, 1116179.3.3914.peg, 1116179.3.3408_2.peg, 1116179.3.4071_3.peg, 1116179.3.4877.peg